One subsystem of Gut microbiome atlas model msp_1093, a genome-scale metabolic model of [Clostridium] sp. 27 14 (metagenomic species pangenome msp_1093): 15 reactions.
The model file names no subsystems; reactions are grouped by the subsystem or pathway that their identifiers have in BiGG, VMH, KEGG or MetaCyc, so a group may be only a fragment of its pathway.

1. (R)-Mevalonate:NAD+ oxidoreductase (CoA-acetylating), EC 1.1.1.88
   2 NAD + CoA + Mevalonic acid ⇌ 2 NADH + 2 H+ + HMG-CoA  (cytosol)

2. ATP:(R)-5-phosphomevalonate phosphotransferase, EC 2.7.4.2
   ATP + 5-phosphomevalonate ⇌ ADP + 5-diphosphomevalonate  (cytosol)

3. ATP:(R)-5-diphosphomevalonate carboxy-lyase (dehydrating), EC 4.1.1.33
   ATP + 5-diphosphomevalonate → ADP + Phosphate + CO2 + Isopentenyldiphosphate  (cytosol)

4. Isopentenyl-diphosphate delta3-delta2-isomerase, EC 5.3.3.2
   Isopentenyldiphosphate ⇌ DMAPP  (cytosol)

5. Dimethylallyl-diphosphate:isopentenyl-diphosphate, EC 2.5.1.1, 2.5.1.10, 2.5.1.29
   Isopentenyldiphosphate + DMAPP → PPi + Geranyldiphosphate  (cytosol)

6. Geranyl-diphosphate:isopentenyl-diphosphate geranyltrans-transferase, EC 2.5.1.1, 2.5.1.10, 2.5.1.29
   Isopentenyldiphosphate + Geranyldiphosphate → PPi + Farnesyldiphosphate  (cytosol)

7. trans,trans-Farnesyl-diphosphate:isopentenyl-diphosphate, EC 2.5.1.29
   Isopentenyldiphosphate + Farnesyldiphosphate → PPi + Geranylgeranyl diphosphate  (cytosol)

8. Hexaprenyl-pyrophosphate-synthase, EC 2.5.1.83
   3 Isopentenyldiphosphate + Farnesyldiphosphate → 3 PPi + all-trans-Hexaprenyl diphosphate  (cytosol)

9. di-trans,poly-cis-Decaprenyl-diphosphate:isopentenyl-diphosphate, EC 2.5.1.31
   7 Isopentenyldiphosphate + trans,trans,cis-Geranylgeranyl diphosphate → 7 PPi + Bactoprenyl diphosphate  (cytosol)

10. CTP: 2-C-Methyl-D-erythritol 4-phosphate cytidylyltransferase, EC 2.7.7.60
   CTP + 2-C-methyl-D-erythritol4-phosphate ⇌ PPi + 4--cytidine5-diphospho-2-C-methyl-D-erythritol  (cytosol)

11. ATP: 4-(Cytidine 5'-diphospho)-2-C-methyl-D-erythritol, EC 2.7.1.148
   ATP + 4--cytidine5-diphospho-2-C-methyl-D-erythritol ⇌ ADP + 2-phospho-4--cytidine5-diphospho-2-C-methyl-D-erythritol  (cytosol)

12. 2-Phospho-4-(cytidine 5'-diphospho)-2-C-methyl-D-erythritol, EC 4.6.1.12
   CMP + 2-C-methyl-D-erythritol2-4-cyclodiphosphate → 2-phospho-4--cytidine5-diphospho-2-C-methyl-D-erythritol  (cytosol)

13. 1-Deoxy-D-xylulose-5-phosphate isomeroreductase, EC 1.1.1.267
   NADP + 2-C-methyl-D-erythritol4-phosphate ⇌ NADPH + H+ + 1-deoxy-D-xylulose5-phosphate  (cytosol)

14. isopentenyl-diphosphate:NAD(P)+ oxidoreductase, EC 1.17.1.2
   NADPH + H+ + 1-Hydroxy-2-methyl-2-butenyl 4-diphosphate → H2O + NADP + Isopentenyldiphosphate  (cytosol)

15. 1-hydroxy-2-methyl-2-(E)-butenyl 4-diphosphate reductase (dmpp), EC 1.17.1.2
   NADH + H+ + 1-Hydroxy-2-methyl-2-butenyl 4-diphosphate → H2O + NAD + DMAPP  (cytosol)

Subsystem: Terpenoid backbone biosynthesis